CoA synthesis in an organism or community that the file does not name
Subsystem of Psychrobacter_sp_S18_bc14_testmultiplegenomes (TheMEMOLab/SalmonMicrobialGenomeAtlas_SMGA), a genome-scale metabolic model of an organism or community that the file does not name. It holds 10 reactions and 7 genes.

- apoprotein + Coenzyme A -> acyl carrier protein + proton + adenosine 3,5-bismonophosphate(4-) in the cytosol. acyl-carrier protein synthase (EC 2.7.8.7), no gene assigned.
- 3-methyl-2-oxobutanoate + Water + 5,10-Methylenetetrahydrofolate -> 2-Dehydropantoate + 5,6,7,8-Tetrahydrofolate in the cytosol. 3-methyl-2-oxobutanoate hydroxymethyltransferase (EC 2.1.2.11), encoded by Psychrobacter_sp._S18_bc14__testmultiplegenomes.RAST.CDS.2536 or Psychrobacter_sp._S18_bc14__testmultiplegenomes.RAST.CDS.2537.
- beta-alanine + ATP + (R)-Pantoate -> AMP + proton + (R)-Pantothenate + Diphosphate in the cytosol. pantothenate synthase (EC 6.3.2.1), encoded by Psychrobacter_sp._S18_bc14__testmultiplegenomes.RAST.CDS.2538.
- ATP + (R)-Pantothenate -> D-4-Phosphopantothenate + ADP + proton in the cytosol. Pantothenate Kinase (EC 2.7.1.33), encoded by Psychrobacter_sp._S18_bc14__testmultiplegenomes.RAST.CDS.2871.
- D-4-Phosphopantothenate + ATP + L-cysteine -> N-((R)-4-Phosphopantothenoyl)-L-cysteine + AMP + proton + Diphosphate in the cytosol. Phosphopantothenate-Cysteine Ligase (EC 6.3.2, 6.3.2.5), encoded by Psychrobacter_sp._S18_bc14__testmultiplegenomes.RAST.CDS.1813.
- N-((R)-4-Phosphopantothenoyl)-L-cysteine + proton -> Carbon dioxide + Pantetheine 4-phosphate in the cytosol. Phosphopantothenoylcysteine Decarboxylase (EC 4.1.1.36), encoded by Psychrobacter_sp._S18_bc14__testmultiplegenomes.RAST.CDS.1813.
- ATP + proton + Pantetheine 4-phosphate -> Dephospho-CoA + Diphosphate in the cytosol. Phosphopantetheine Adenylyltransferase (Ec 2.7.7.3), encoded by Psychrobacter_sp._S18_bc14__testmultiplegenomes.RAST.CDS.2892.
- ATP + Dephospho-CoA -> ADP + Coenzyme A + proton in the cytosol. Dephospho Coenzyme A Kinase (EC 2.7.1.24), encoded by Psychrobacter_sp._S18_bc14__testmultiplegenomes.RAST.CDS.2427.
- ATP + pantetheine <-> ADP + proton + Pantetheine 4-phosphate in the cytosol. ATP:Pantothenate 4-Phosphotransferase, encoded by Psychrobacter_sp._S18_bc14__testmultiplegenomes.RAST.CDS.2871.
- D-4-Phosphopantothenate + CTP + L-cysteine -> N-((R)-4-Phosphopantothenoyl)-L-cysteine + CMP + proton + Diphosphate in the cytosol. (R)-4-Phosphopantothenate:L-Cysteine Ligase Ec:6.3.2.5, encoded by Psychrobacter_sp._S18_bc14__testmultiplegenomes.RAST.CDS.1813.

Genes: Psychrobacter_sp._S18_bc14__testmultiplegenomes.RAST.CDS.2427, Psychrobacter_sp._S18_bc14__testmultiplegenomes.RAST.CDS.2536, Psychrobacter_sp._S18_bc14__testmultiplegenomes.RAST.CDS.2537, Psychrobacter_sp._S18_bc14__testmultiplegenomes.RAST.CDS.2538, Psychrobacter_sp._S18_bc14__testmultiplegenomes.RAST.CDS.2871, Psychrobacter_sp._S18_bc14__testmultiplegenomes.RAST.CDS.1813, Psychrobacter_sp._S18_bc14__testmultiplegenomes.RAST.CDS.2892